A KEGG organism pathway
Organism: Halomonas sp. XH26 (Prokaryotes > Bacteria > other Gammaproteobacteria > Halomonas)
Projected from a reference pathway through KEGG orthologs, so not all of it need apply to this organism.
Only part of this genome's gene assignments is listed here.

[Genes]
  ligB (J4377_00280): DNA ligase (NAD+) [K01972; EC 6.5.1.2]
  ligA (J4377_03800): DNA ligase (NAD+) [K01972; EC 6.5.1.2]
  polA (J4377_15295): DNA polymerase I [K02335; EC 2.7.7.7]
  uvrD (J4377_18310): DNA helicase II [K03657; EC 5.6.2.4]
  uvrA (J4377_00670): excinuclease ABC subunit A [K03701]
  uvrB (J4377_09200): excinuclease ABC subunit B [K03702]
  uvrC (J4377_06035): excinuclease ABC subunit C [K03703]
  mfd (J4377_07595): transcription-repair coupling factor (superfamily II helicase) [K03723; EC 5.6.2.4]

The pathway described above: Nucleotide excision repair - Halomonas sp. XH26
KEGG pathway haxh03420
Class: Genetic Information Processing > Replication and repair
